Indole alkaloid biosynthesis in Gemmatimonas aurantiaca (strain T-27 / DSM 14586 / JCM 11422 / NBRC 100505)
Subsystem of Path2Models BMID000000140694, a genome-scale metabolic model of Gemmatimonas aurantiaca (strain T-27 / DSM 14586 / JCM 11422 / NBRC 100505). It holds 1 reaction and 2 genes.
The model assigns no subsystems; reactions are grouped by the KEGG pathway of their KEGG reaction, so a group may be only a fragment of its pathway. Arrows are two-way because the pipeline did not curate directions.

reaction | equation | compartment | EC | gene rule | PMID
MNXR3344_i: L-Tryptophan decarboxy-lyase | H(+) + L-tryptophan zwitterion <-> CO(2) + tryptaminium | intracellular | 4.1.1.28 | GAU_3087 or MetaCyc_GI3W_3140_MONOMER | -